A KEGG organism pathway
Organism: Sinorhizobium meliloti BL225C (Prokaryotes > Bacteria > Alphaproteobacteria > Sinorhizobium)
The steps and any description are KEGG's general ones. This genome's genes are matched to them by orthology.
Only part of this genome's gene assignments is listed here.

Reactions
  Chloroacetaldehyde => Chloroacetic acid. Chloroacetaldehyde + NAD+ + H2O <=> Chloroacetic acid + NADH + H+ (R05286, EC 1.2.1.3). Catalysed by aldehyde dehydrogenase (NAD+): SinmeB_2333, SinmeB_3859, SinmeB_5059.
  Chloroacetic acid => Glycolate. Chloroacetic acid + H2O <=> Glycolate + Hydrochloric acid (R05287, EC 3.8.1.2). Catalysed by 2-haloacid dehalogenase: SinmeB_0540, SinmeB_0582, SinmeB_5163.
  trans-3-Chloro-2-propene-1-ol => trans-3-Chloroallyl aldehyde. trans-3-Chloro-2-propene-1-ol + NAD+ <=> trans-3-Chloroallyl aldehyde + NADH + H+ (R05233, EC 1.1.1.1). Catalysed by S-(hydroxymethyl)glutathione dehydrogenase / alcohol dehydrogenase: SinmeB_1022, SinmeB_4493; alcohol dehydrogenase, propanol-preferring: SinmeB_5760, SinmeB_6211.
  trans-3-Chloroallyl aldehyde => trans-3-Chloroacrylic acid. trans-3-Chloroallyl aldehyde + H2O <=> trans-3-Chloroacrylic acid + 2 H+ (R05237, EC 1.2.1.3). Catalysed by aldehyde dehydrogenase (NAD+): SinmeB_2333, SinmeB_3859, SinmeB_5059.
  cis-3-Chloro-2-propene-1-ol => cis-3-Chloroallyl aldehyde. cis-3-Chloro-2-propene-1-ol + NAD+ <=> cis-3-Chloroallyl aldehyde + NADH + H+ (R05234, EC 1.1.1.1). Catalysed by S-(hydroxymethyl)glutathione dehydrogenase / alcohol dehydrogenase: SinmeB_1022, SinmeB_4493; alcohol dehydrogenase, propanol-preferring: SinmeB_5760, SinmeB_6211.
  cis-3-Chloroallyl aldehyde => cis-3-Chloroacrylic acid. cis-3-Chloroallyl aldehyde + H2O <=> cis-3-Chloroacrylic acid + 2 H+ (R05238, EC 1.2.1.3). Catalysed by aldehyde dehydrogenase (NAD+): SinmeB_2333, SinmeB_3859, SinmeB_5059.
  Acetylene => Ethylene. Acetylene + Reduced ferredoxin + 2 H+ + ATP + H2O <=> Ethylene + Oxidized ferredoxin + ADP + Orthophosphate (R05496, EC 1.18.6.1). Catalysed by nitrogenase molybdenum-iron protein alpha chain: SinmeB_6032; nitrogenase iron protein NifH: SinmeB_6031; nitrogenase molybdenum-iron protein beta chain: SinmeB_6033.

The pathway described above: Chloroalkane and chloroalkene degradation - Sinorhizobium meliloti BL225C
KEGG pathway smq00625
Class: Metabolism > Xenobiotics biodegradation and metabolism
